One subsystem of 2775506928_genes (wtscott31/megasphaera-mjr8396c-gem), a genome-scale metabolic model of an organism or community that the file does not name: 7 reactions and 3 genes.

1. UTP:alpha-D-glucose-1-phosphate uridylyltransferase, EC 2.7.7.64, 2.7.7.9
   Glucose-1-phosphate + UTP <-> PPi + UDP-glucose  (cytosol)
   Genes: 2776382458

2. alpha-D-Glucose 1-phosphate 1,6-phosphomutase, EC 5.4.2.2
   Glucose-1-phosphate <-> D-glucose-6-phosphate  (cytosol)
   Genes: 2776382199

3. D-Ribose 1,5-phosphomutase, EC 5.4.2.2
   Ribose 1-phosphate <-> ribose-5-phosphate  (cytosol)
   Genes: 2776381848 or 2776382199

4. alpha-D-Hexose 1-phosphate 1,6-phosphomutase, EC 5.4.2.2
   alpha-D-Hexose 1-phosphate <-> alpha-D-Hexose 6-phosphate  (cytosol)
   Genes: 2776382199

5. UTP:beta-L-arabinose-1-phosphate uridylyltransferase, EC 2.7.7.64, 2.7.7.9
   UTP + beta-L-Arabinose 1-phosphate <-> PPi + UDP-L-arabinose  (cytosol)
   Genes: 2776382458

6. alpha-D-glucose 1,6-phosphomutase, EC 5.4.2.2
   Glucose-1-phosphate <-> beta-D-Glucose 6-phosphate  (cytosol)
   Genes: 2776382199

7. D-Ribose 1,5-phosphomutase, EC 5.4.2.2
   Ribose 1-phosphate <-> alpha-D-Ribose 5-phosphate  (cytosol)
   Genes: 2776381848 or 2776382199

Subsystem: UDP-alpha-D-glucose biosynthesis I